Glycine and Serine Metabolism in an organism or community that the file does not name
Subsystem of C_bolteae (behzadk/ParaGEM), a genome-scale metabolic model of an organism or community that the file does not name. It holds 11 reactions and 19 genes.
The model file names no subsystems; reactions are grouped by the subsystem or pathway that their identifiers have in BiGG, VMH, KEGG or MetaCyc, so a group may be only a fragment of its pathway.

1. Alanine glyoxylate aminotransferase  irreversible (AGTi), EC 2.6.1.44
   L-Alanine + Glyoxylate <=> Glycine + Pyruvate  (cytosol)
   Genes: EDP14398_1

2. Glycine hydroxymethyltransferase, reversible (GHMT2r), EC 2.1.2.1
   L-Serine + 5,6,7,8-Tetrahydrofolate <=> Glycine + H2O + 5,10-Methylenetetrahydrofolate  (cytosol)
   Genes: EDP12711_1 or EDP14751_1

3. D-serine dehydrogenase (DSERDHr)
   NADP+ + D-Serine <=> 2-Aminomalonate semialdehyde + H+ + NADPH  (cytosol)
   Genes: EDP15789_1 or EDP19413_1

4. L-serine dehydrogenase (LSERDHr), EC 1.1.1.276
   NADP+ + L-Serine <=> 2-Aminomalonate semialdehyde + H+ + NADPH  (cytosol)
   Genes: EDP15789_1 or EDP19413_1

5. Glycerate kinase (GLYCK2), EC 2.7.1.31
   ATP + (R)-Glycerate => D-Glycerate 2-phosphate + ADP + H+  (cytosol)
   Genes: EDP12666_1 or EDP12713_1

6. Phosphoglycerate dehydrogenase (PGCD), EC 1.1.1.95
   3-Phospho-D-glycerate + NAD+ => 3-Phosphohydroxypyruvate + H+ + NADH  (cytosol)
   Genes: EDP13666_1 or EDP13912_1 or EDP17225_1 or EDP19196_1

7. Phosphoserine transaminase (PSERT), EC 2.6.1.52
   3-Phosphohydroxypyruvate + L-Glutamate => 2-Oxoglutarate + O-Phospho-L-serine  (cytosol)
   Genes: EDP17226_1

8. Phosphoserine phosphatase (L-serine) (PSP_L), EC 3.1.3.3
   H2O + O-Phospho-L-serine => Phosphate + L-Serine  (cytosol)
   Genes: EDP13825_1 or EDP16792_1

9. L-serine deaminase (SERD_L), EC 4.3.1.19
   L-Serine => Ammonium + Pyruvate  (cytosol)
   Genes: EDP16752_1 or (EDP19053_1 and EDP19054_1)

10. D-serine deaminase (SERD_D), EC 4.3.1.18
   D-Serine => Ammonium + Pyruvate  (cytosol)
   Genes: EDP16045_1

11. L-threonine dehydrogenase (THRD), EC 1.1.1.103
   NAD+ + L-Threonine => L-2-Amino-3-oxobutanoate + H+ + NADH  (cytosol)
   Genes: EDP17159_1

Genes: EDP14398_1, EDP15789_1, EDP19413_1, EDP12711_1, EDP14751_1, EDP12666_1, EDP12713_1, EDP13666_1, EDP13912_1, EDP17225_1, EDP19196_1, EDP17226_1, EDP13825_1, EDP16792_1, EDP16045_1, EDP16752_1, EDP19053_1, EDP19054_1, EDP17159_1